photorespiration in Opitutus sp. GAS368
Subsystem of Opitutus_sp_GAS368 (AuReMe/HoloInteract), a genome-scale metabolic model of Opitutus sp. GAS368. It holds 3 reactions and 4 genes.

reaction | equation | compartment | EC | gene rule | PMID
GLY3KIN-RXN: glycerate kinase | D-glycerate + ATP -> H+ + 3-phospho-D-glycerate + ADP | cytosol | - | BLU29_RS09170 | -
GLYOHMETRANS-RXN: serine hydroxymethyltransferase | L-serine + a tetrahydrofolate <-> glycine + a 5,10-methylenetetrahydrofolate + H2O | cytosol | - | BLU29_RS11210 | -
GCVMULTI-RXN: glycine cleavage system aminomethyltransferase GcvT | glycine + a tetrahydrofolate + NAD+ <-> a 5,10-methylenetetrahydrofolate + ammonium + CO2 + NADH | cytosol | - | (BLU29_RS15150) or (BLU29_RS15155) | -

Genes: BLU29_RS15150, BLU29_RS15155, BLU29_RS09170, BLU29_RS11210